KBase model GCF_000470775.1: Lipopolysaccharide Biosynthesis / Recycling
Organism: Leifsonia xyli subsp. cynodontis DSM 46306
10 reactions.
The model file names no subsystems; reactions are grouped by the subsystem or pathway that their identifiers have in BiGG, VMH, KEGG or MetaCyc, so a group may be only a fragment of its pathway.

- ATP + heptosyl-heptosyl-kdo2-lipidA → ADP + 4 H+ + phospho-heptosyl-heptosyl-kdo2-lipidA in the cytosol. LPS heptose kinase I (LPS core synthesis), no gene assigned.
- ADP-L-glycero-D-manno-heptose + phospho-heptosyl-heptosyl-kdo2-lipidA → ADP + heptosyl-phospho-heptosyl-heptosyl-kdo2-lipidA in the cytosol. heptosyltransferase III (LPS core synthesis), no gene assigned.
- ATP + heptosyl-phospho-heptosyl-heptosyl-kdo2-lipidA → ADP + H+ + phospho-heptosyl-phospho-heptosyl-heptosyl-kdo2-lipidA in the cytosol. LPS heptose kinase II (LPS core synthesis), no gene assigned.
- CMP-KDO + phospho-heptosyl-phospho-heptosyl-heptosyl-kdo2-lipidA → CMP + H+ + kdo-phospho-heptosyl-phospho-heptosyl-heptosyl-kdo2-lipidA in the cytosol. 3-deoxy-D-manno-octulosonic acid transferase III (LPS core biosynthesis), no gene assigned.
- 4 H+ + dTDP-rhamnose + kdo-phospho-heptosyl-phospho-heptosyl-heptosyl-kdo2-lipidA → dTDP + inner core oligosaccharide lipid A in the cytosol. rhamnosyltransferase I (LPS core biosynthesis), no gene assigned.
- UDP-glucose + inner core oligosaccharide lipid A → UDP + 4 H+ + glucosyl-inner core oligosaccharide lipid A in the cytosol. glucosyltransferase I (LPS core synthesis), no gene assigned.
- UDP-glucose + glucosyl-inner core oligosaccharide lipid A → UDP + galactosyl-glucosyl-inner core oligosaccharide lipid A in the cytosol. galactosyltransferase I (LPS core synthesis), no gene assigned.
- UDP-glucose + galactosyl-glucosyl-inner core oligosaccharide lipid A → UDP + glucosyl-galactosyl-glucosyl-inner core oligosaccharide lipid A in the cytosol. glucosyltransferase II (LPS core synthesis), no gene assigned.
- UDP-glucose + glucosyl-galactosyl-glucosyl-inner core oligosaccharide lipid A → UDP + glucosyl-glucosyl-galactosyl-glucosyl-inner core oligosaccharide lipid A in the cytosol. glucosyltransferase III (LPS core synthesis), no gene assigned.
- ADP-L-glycero-D-manno-heptose + glucosyl-glucosyl-galactosyl-glucosyl-inner core oligosaccharide lipid A → ADP + core oligosaccharide lipid A in the cytosol. heptosyltransferase IV (LPS core synthesis), no gene assigned.